GCF_902166045.1 (pascalaldo/bigg_models_data): Transport, Outer Membrane
Organism: an organism or community that the file does not name
13 reactions.
The model file names no subsystems; reactions are grouped by the subsystem or pathway that their identifiers have in BiGG, VMH, KEGG or MetaCyc, so a group may be only a fragment of its pathway.

1. Co transport via diffusion (extracellular to periplasm) (COt_1)
   Carbon monoxide [extracellular space] <-> Carbon monoxide [periplasm]
   Genes: none (spontaneous)

Boundary reactions, extracellular space, both ways: (2R,4S)-2-methyl-2,3,3,4-tetrahydroxytetrahydrofuran; Beta alanylL alanine; Beta alanyl beta alanine; Beta alanylL glycine; Beta alanylL leucine; Beta Alaninamide; L-Carnosine; Guanine.

Boundary reactions, periplasm, both ways: Flavin adenine dinucleotide oxidized; FMN C17H19N4O9P; 3 Hydroxy 4Z decenic acid; 3 Hydroxydodecanoic acid.